Cardiolipin Biosynthesis CL(i-16:0/a-17:0/i-22:0/a-25:0) (PW578819)

Organism: Bos taurus
Category: Metabolic
Propagated by homology from PW375148

Summary:
Cardiolipin (CL) is an important component of the inner mitochondrial membrane where it constitutes about 20% of the total lipid composition. It is essential for the optimal function of numerous enzymes that are involved in mitochondrial energy metabolism (Wikipedia). Cardiolipin biosynthesis occurs mainly in the mitochondria, but there also exists an alternative synthesis route for CDP-diacylglycerol that takes place in the endoplasmic reticulum. This second route may supplement this pathway. All membrane-localized enzymes are coloured dark green in the image. First, dihydroxyacetone phosphate (or glycerone phosphate) from glycolysis is used by the cytosolic enzyme glycerol-3-phosphate dehydrogenase [NAD(+)] to synthesize sn-glycerol 3-phosphate. Second, the mitochondrial outer membrane enzyme glycerol-3-phosphate acyltransferase esterifies an acyl-group to the sn-1 position of sn-glycerol 3-phosphate to form 1-acyl-sn-glycerol 3-phosphate (lysophosphatidic acid or LPA). Third, the enzyme 1-acyl-sn-glycerol-3-phosphate acyltransferase converts LPA into phosphatidic acid (PA or 1,2-diacyl-sn-glycerol 3-phosphate) by esterifying an acyl-group to the sn-2 position of the glycerol backbone. PA is then transferred to the inner mitochondrial membrane to continue cardiolipin synthesis. Fourth, magnesium-dependent phosphatidate cytidylyltransferase catalyzes the conversion of PA into CDP-diacylglycerol. Fifth, CDP-diacylglycerol--glycerol-3-phosphate 3-phosphatidyltransferase synthesizes phosphatidylglycerophosphate (PGP). Sixth, phosphatidylglycerophosphatase and protein-tyrosine phosphatase dephosphorylates PGP to form phosphatidylglycerol (PG). Last, cardiolipin synthase catalyzes the synthesis of cardiolipin by transferring a phosphatidyl group from a second CDP-diacylglycerol to PG. It requires a divalent metal cation cofactor.

Reactions among these elements:
1. Dihydroxyacetone phosphate + NADH => Glycerol 3-phosphate + NAD; enzyme: Glycerol-3-phosphate dehydrogenase [NAD(+)], cytoplasmic (GPD1)

Proteins:
Glycerol-3-phosphate dehydrogenase [NAD(+)], cytoplasmic (GPD1, Q5EA88); Glycerol-3-phosphate dehydrogenase [NAD(+)], cytoplasmic (GPD1, Q2HJE6); Phosphatidate cytidylyltransferase 2 (CDS2, A0JNC1); CDP-diacylglycerol--glycerol-3-phosphate 3-phosphatidyltransferase, mitochondrial (PGS1, Q2KJ28); Glycerol-3-phosphate acyltransferase; 1-Acyl-sn-glycerol-3-phosphate acyltransferase epsilon; Phosphatidylglycerophosphatase and protein-tyrosine phosphatase 1; Cardiolipin synthase

Genes in the diagram:
GPAM, AGPAT4, PTPMT1, CRLS1

Metabolites:
Anteisoheptadecanoyl-CoA; CDP-DG(i-16:0/a-17:0); CDP-DG(i-22:0/a-25:0); Coenzyme A; Cytidine monophosphate; Cytidine triphosphate; Dihydroxyacetone phosphate; Glycerol 3-phosphate; Hydrogen Ion; Isohexadecanoyl-CoA; NAD; NADH; PG(16:0/16:0); Phosphate; Pyrophosphate; Water